One subsystem of AGORA2 Blautia gnavus ERR1203926, a genome-scale metabolic model of Blautia gnavus ERR1203926, version 2.01: 44 reactions and 33 genes.

- AMP + ATP <=> 2 ADP in the cytosol. Adenylate Kinase (EC 2.7.4.3), encoded by ERR1203926.contigs.RAST.CDS.1580.
- AMP + triphosphate(5-) <=> ADP + Diphosphate in the cytosol. adenylate kinase (Inorganic triphosphate) (EC 2.7.4.3), encoded by ERR1203926.contigs.RAST.CDS.1580.
- ADPribose + H2O => AMP + 2 H+ + alpha-D-Ribose 5-phosphate in the cytosol. ADPribose Diphosphatase (EC 3.6.1.13), encoded by ERR1203926.contigs.RAST.CDS.2252 or ERR1203926.contigs.RAST.CDS.2595.
- L-aspartate + GTP + IMP => N6-(1,2-Dicarboxyethyl)-AMP + GDP + 2 H+ + phosphate in the cytosol. Adenylosuccinate Synthase (EC 6.3.4.4), encoded by ERR1203926.contigs.RAST.CDS.2258.
- H2O + adenosine 3,5-bismonophosphate(4-) => AMP + phosphate in the cytosol. 3, 5-Bisphosphate Nucleotidase (EC 3.1.3.7, 3.1.3.97), no gene assigned.
- ATP + Cytidine => ADP + CMP + H+ in the cytosol. ATPcytidine 5-Phosphotransferase (EC 2.7.1.213, 2.7.1.48), encoded by ERR1203926.contigs.RAST.CDS.1784 or ERR1203926.contigs.RAST.CDS.2289.
- Cytidine + GTP => CMP + GDP + H+ in the cytosol. cytidine kinase (GTP) (EC 2.7.1.213, 2.7.1.48), encoded by ERR1203926.contigs.RAST.CDS.1784 or ERR1203926.contigs.RAST.CDS.2289.
- Cytidine + ITP(3-) => CMP + H+ + IDP(3-) in the cytosol. ITPcytidine 5-phosphotransferase (EC 2.7.4.14), encoded by ERR1203926.contigs.RAST.CDS.604 or ERR1203926.contigs.RAST.CDS.2068 or ERR1203926.contigs.RAST.CDS.147 or ERR1203926.contigs.RAST.CDS.3095 or ERR1203926.contigs.RAST.CDS.3016.
- ATP + CMP <=> ADP + CDP in the cytosol. Cytidylate Kinase (CMP) (EC 2.7.4.14, 2.7.4.25), encoded by ERR1203926.contigs.RAST.CDS.3016 or ERR1203926.contigs.RAST.CDS.147 or ERR1203926.contigs.RAST.CDS.3095 or ERR1203926.contigs.RAST.CDS.604 or ERR1203926.contigs.RAST.CDS.2068.
- ATP + CDP <=> ADP + CTP in the cytosol. Nucleoside-Diphosphate Kinase (ATP:CDP) (EC 2.7.4.6), no gene assigned.
- CTP + Reduced thioredoxin => dCTP + H2O + Oxidized thioredoxin in the cytosol. ribonucleoside-triphosphate reductase (CTP) (EC 1.17.4.2), encoded by ERR1203926.contigs.RAST.CDS.819 or ERR1203926.contigs.RAST.CDS.2271.
- CDP + Reduced thioredoxin => dCDP + H2O + Oxidized thioredoxin in the cytosol. Ribonucleoside-Diphosphate Reductase (CDP) (EC 1.17.4.1), encoded by ERR1203926.contigs.RAST.CDS.1615 or ERR1203926.contigs.RAST.CDS.1616.
- ATP + dCMP <=> ADP + dCDP in the cytosol. Cytidylate Kinase (dCMP) (EC 2.7.4.13, 2.7.4.14, 2.7.4.25), encoded by ERR1203926.contigs.RAST.CDS.3016 or ERR1203926.contigs.RAST.CDS.147 or ERR1203926.contigs.RAST.CDS.3095 or ERR1203926.contigs.RAST.CDS.2068 or ERR1203926.contigs.RAST.CDS.604.
- 2-deoxyadenosine + H2O + H+ => Deoxyinosine + Ammonium in the cytosol. Deoxyadenosine Deaminase (EC 3.5.4.4), encoded by ERR1203926.contigs.RAST.CDS.1871.
- ATP + dGMP <=> ADP + dGDP in the cytosol. Deoxyguanylate Kinase (dGMP:ATP) (EC 2.7.4.12, 2.7.4.13, 2.7.4.8), encoded by ERR1203926.contigs.RAST.CDS.108 or ERR1203926.contigs.RAST.CDS.3173.
- ATP + Deoxyuridine => ADP + dUMP + H+ in the cytosol. Deoxyuridine Kinase (ATP:Deoxyuridine) (EC 2.7.1.145, 2.7.1.21), encoded by ERR1203926.contigs.RAST.CDS.3164.
- dUMP + 5,10-Methylenetetrahydrofolate => 7,8-Dihydrofolate + dTMP in the cytosol. Thymidylate Synthase (EC 2.1.1.45), encoded by ERR1203926.contigs.RAST.CDS.2854.
- ATP + dTMP => ADP + dTDP in the cytosol. DTMP Kinase (EC 2.7.4.12, 2.7.4.13, 2.7.4.9), no gene assigned.
- ATP + dTDP <=> ADP + dTTP in the cytosol. Nucleoside-Diphosphate Kinase (ATP:dTDP) (EC 2.7.4.6), no gene assigned.
- Deoxyuridine + phosphate <=> 2-Deoxy-D-ribose 1-phosphate + uracil in the cytosol. Deoxyuridine Phosphorylase (EC 2.4.2.1, 2.4.2.2, 2.4.2.3, 2.4.2.4), encoded by ERR1203926.contigs.RAST.CDS.1873 or ERR1203926.contigs.RAST.CDS.1877.
- Guanosine + H2O => Guanine + D-ribose in the cytosol. Guanosine ribohydrolase (EC 3.2.2.1), encoded by ERR1203926.contigs.RAST.CDS.34.
- H2O + IMP + NAD+ => H+ + NADH + Xanthosine 5-phosphate in the cytosol. IMP Dehydrogenase (EC 1.1.1.205), encoded by ERR1203926.contigs.RAST.CDS.3077 or ERR1203926.contigs.RAST.CDS.1822.
- ATP + L-glutamine + H2O + Xanthosine 5-phosphate => AMP + L-glutamate + GMP + 2 H+ + Diphosphate in the cytosol. GMP Synthase (EC 6.3.5.2), encoded by ERR1203926.contigs.RAST.CDS.2001.
- ATP + GMP <=> ADP + GDP in the cytosol. Guanylate Kinase (GMP:ATP) (EC 2.7.4.8), encoded by ERR1203926.contigs.RAST.CDS.108 or ERR1203926.contigs.RAST.CDS.3173.
- dATP + GMP <=> dADP + GDP in the cytosol. guanylate kinase (GMPdATP) (EC 2.7.4.8), encoded by ERR1203926.contigs.RAST.CDS.108 or ERR1203926.contigs.RAST.CDS.3173.
- ATP + dAMP(2-) <=> ADP + dADP in the cytosol. ATP:AMP Phosphotransferase Ec:2.7.4.11, encoded by ERR1203926.contigs.RAST.CDS.1580.
- H2O + Inosine => Hypoxanthine + D-ribose in the cytosol. Inosine hydrolase (EC 3.2.2.8), encoded by ERR1203926.contigs.RAST.CDS.34.
- H2O + Hypoxanthine + NAD+ => H+ + NADH + Xanthine in the cytosol. hypoxanthine dehydrogenase (EC 1.17.1.4), encoded by (ERR1203926.contigs.RAST.CDS.1763 or ERR1203926.contigs.RAST.CDS.2026) or ERR1203926.contigs.RAST.CDS.2027 or ERR1203926.contigs.RAST.CDS.2028.
- phosphate + xanthosine <=> alpha-D-Ribose 1-phosphate + Xanthine in the cytosol. Purine-Nucleoside Phosphorylase (Xanthosine) (EC 2.4.2.-, 2.4.2.1), encoded by ERR1203926.contigs.RAST.CDS.1873.
- Adenosine + phosphate <=> Adenine + alpha-D-Ribose 1-phosphate in the cytosol. Purine-Nucleoside Phosphorylase (Adenosine) (EC 2.4.2.1), encoded by ERR1203926.contigs.RAST.CDS.1873.
- Adenine + H2O + H+ => Hypoxanthine + Ammonium in the cytosol. adenine deaminase (EC 3.5.4.2), encoded by ERR1203926.contigs.RAST.CDS.2821 or ERR1203926.contigs.RAST.CDS.2822.
- ATP + GDP <=> ADP + GTP in the cytosol. Nucleoside-Diphosphate Kinase (ATP:GDP) (EC 2.7.4.6), no gene assigned.
- ATP + UDP <=> ADP + UTP in the cytosol. Nucleoside-Diphosphate Kinase (ATP:UDP) (EC 2.7.4.6), no gene assigned.
- ATP + Ammonium + UTP => ADP + CTP + 2 H+ + phosphate in the cytosol. CTP Synthase (NH3) (EC 6.3.4.2), encoded by ERR1203926.contigs.RAST.CDS.2871.
- Cytidine + UTP => CMP + H+ + UDP in the cytosol. UTPcytidine 5-phosphotransferase (EC 2.7.1.48), encoded by ERR1203926.contigs.RAST.CDS.1784 or ERR1203926.contigs.RAST.CDS.2289.
- Reduced thioredoxin + UTP => dUTP + H2O + Oxidized thioredoxin in the cytosol. ribonucleoside-triphosphate reductase (UTP) (EC 1.17.4.2), encoded by ERR1203926.contigs.RAST.CDS.2271 or ERR1203926.contigs.RAST.CDS.819.
- ADP + Reduced thioredoxin => dADP + H2O + Oxidized thioredoxin in the cytosol. Ribonucleoside-Diphosphate Reductase (ADP) (EC 1.17.4.1), encoded by ERR1203926.contigs.RAST.CDS.1615 or ERR1203926.contigs.RAST.CDS.1616.
- GDP + Reduced thioredoxin => dGDP + H2O + Oxidized thioredoxin in the cytosol. Ribonucleoside-Diphosphate Reductase (GDP) (EC 1.17.4.1), encoded by ERR1203926.contigs.RAST.CDS.1615 or ERR1203926.contigs.RAST.CDS.1616.
- Reduced thioredoxin + UDP => dUDP + H2O + Oxidized thioredoxin in the cytosol. Ribonucleoside-Diphosphate Reductase (UDP) (EC 1.17.4.1), encoded by ERR1203926.contigs.RAST.CDS.1615 or ERR1203926.contigs.RAST.CDS.1616.
- ATP + Reduced thioredoxin => dATP + H2O + Oxidized thioredoxin in the cytosol. ribonucleoside-triphosphate reductase (ATP) (EC 1.17.4.2), encoded by ERR1203926.contigs.RAST.CDS.2271 or ERR1203926.contigs.RAST.CDS.819.
- GTP + Reduced thioredoxin => dGTP + H2O + Oxidized thioredoxin in the cytosol. ribonucleoside-triphosphate reductase (GTP) (EC 1.17.4.2), encoded by ERR1203926.contigs.RAST.CDS.819 or ERR1203926.contigs.RAST.CDS.2271.
- ATP + Thymidine => ADP + dTMP + H+ in the cytosol. Thymidine Kinase (ATP:Thymidine) (EC 2.7.1.145, 2.7.1.21), encoded by ERR1203926.contigs.RAST.CDS.3164.
- ATP + UMP <=> ADP + UDP in the cytosol. UMP Kinase (EC 2.7.4.14, 2.7.4.22, 2.7.4.4), no gene assigned.
- H2O + xanthosine => D-ribose + Xanthine in the cytosol. Xanthosine hydrolase (EC 3.2.2.8), encoded by ERR1203926.contigs.RAST.CDS.34.

Subsystem: Nucleotide interconversion